Chitinophagaceae (asaldivar93/cobra): Reactions with no subsystem (part 3 of 6)
Organism: an organism or community that the file does not name
1195 reactions and 2760 genes.

372. _BIOTINLIG_RXN
   a [biotin carboxyl-carrier protein]-L-lysine + Biotin + ATP => Diphosphate + AMP + a [biotin carboxyl-carrier protein]-N6-biotinyl-L-lysine + H+  (cytosol)
   Genes: AT2G25710 or EG10123

373. _RXN_7101
   2 a [biotin carboxyl-carrier protein]-N6-biotinyl-L-lysine => a [biotin carboxyl-carrier-protein dimer]-N6-biotinyl-L-lysine  (cytosol)

374. _RXN0_5055
   Acetyl-CoA + a [carboxyl-carrier protein dimer]-N6-carboxybiotinyl-L-lysine <=> Malonyl-CoA + a [biotin carboxyl-carrier-protein dimer]-N6-biotinyl-L-lysine  (cytosol)
   Genes: HS05598 or HS01211 or G185E-7559 or G185E-6463 or G-10369 or G-10368 or G-10367 or G-15073 or G-15074 or G-10474 or G-10475 or G-10476 or AT2G38040 or ATCG00500 or EG10217 or EG11647

375. _RXN_10059
   Lignoceroyl-ACPs + Malonyl-CoA + H+ <=> 3-oxo-cerotoyl-ACPs + CoA + CO2  (cytosol)
   Genes: G185E-6762

376. _RXN_10060
   3-oxo-cerotoyl-ACPs + NADPH + H+ <=> R-3-hydroxycerotoyl-ACPs + NADP+  (cytosol)
   Genes: G185E-6762

377. _RXN_10061
   R-3-hydroxycerotoyl-ACPs <=> Trans-D2-hexacos-2-enoyl-ACPs + H2O  (cytosol)
   Genes: G185E-6762

378. _RXN_10062
   Trans-D2-hexacos-2-enoyl-ACPs + NADH + H+ <=> Cerotoyl-ACPs + NAD+  (cytosol)
   Genes: G185E-6762

379. _RXN1G_536
   Cerotoyl-ACPs + CoA <=> 3'-phosphoadenosine 5'-{3-[(3R)-3-hydroxy-2,2-dimethyl-4-oxo-4-{[3-({2-[(hexacosanoyl)sulfanyl]ethyl}amino)-3-oxopropyl]amino}butyl] dihydrogen diphosphate} + Acyl carrier protein  (cytosol)
   Genes: G185E-6762

380. _RXN_11474
   Malonyl-[acp] methyl ester + Malonyl-[acyl-carrier protein] + H+ <=> 3-Ketoglutaryl-[acp] methyl ester + CO2 + Acyl carrier protein  (cytosol)

381. _RXN_11476
   3-Ketoglutaryl-[acp] methyl ester + NADPH + H+ <=> 3-Hydroxyglutaryl-[acyl-carrier protein] methyl ester + NADP+  (cytosol)
   Genes: EG11318

382. _RXN_11477
   3-Hydroxyglutaryl-[acyl-carrier protein] methyl ester <=> Enoylglutaryl-[acyl-carrier protein] methyl ester + H2O  (cytosol)
   Genes: EG11284

383. _RXN_11478
   Enoylglutaryl-[acyl-carrier protein] methyl ester + NADH + H+ <=> Glutaryl-[acyl-carrier protein] methyl ester + NAD+  (cytosol)
   Genes: EG11528

384. _RXN_11479
   Glutaryl-[acyl-carrier protein] methyl ester + Malonyl-[acyl-carrier protein] + H+ <=> 3-Ketopimeloyl-[acp] methyl ester + CO2 + Acyl carrier protein  (cytosol)
   Genes: EG10274

385. _RXN_11480
   3-Ketopimeloyl-[acp] methyl ester + NADPH + H+ <=> 3-Hydroxypimeloyl-[acyl-carrier protein] methyl ester + NADP+  (cytosol)
   Genes: EG11318

386. _RXN_11481
   3-Hydroxypimeloyl-[acyl-carrier protein] methyl ester <=> Enoylpimeloyl-[acyl-carrier protein] methyl ester + H2O  (cytosol)
   Genes: EG11284

387. _RXN_11482
   Enoylpimeloyl-[acyl-carrier protein] methyl ester + NADH + H+ <=> Pimeloyl-[acyl-carrier protein] methyl ester + NAD+  (cytosol)
   Genes: EG11528

388. _RXN_11483
   Pimeloyl-[acyl-carrier protein] methyl ester + H2O <=> Pimeloyl-[acyl-carrier protein] + Methanol + H+  (cytosol)
   Genes: G-58840 or G-15494 or G-15495 or G-17965 or HP0287 or EG10122

389. _METHANOL_DEHYDROGENASE_RXN
   Methanol + NAD+ => H+ + Formaldehyde + NADH  (cytosol)
   Genes: G-12006 or G18NG-12424 or G3O-32155

390. _R10_RXN
   D-Ribulose 5-phosphate + Formaldehyde => CPD-26  (cytosol)
   Genes: G-3184 or G-3185 or G-3201 or G-44608

391. _R12_RXN
   CPD-26 <=> Beta-D-Fructose 6-phosphate  (cytosol)
   Genes: G-3202 or G-3203 or G-44608

392. _PGLUCISOM_RXN
   D-Glucose 6-phosphate <=> Beta-D-Fructose 6-phosphate  (cytosol)
   Genes: G-1641 or AT4G24620 or G-9931 or G-9935 or HS02693 or G-196 or G-14846 or YBR196C or G-9170 or G-12037 or G-3205 or G185E-5101 or G-58750 or EG10702

393. _6PFRUCTPHOS_RXN
   ATP + Beta-D-Fructose 6-phosphate => H+ + ADP + 1,6-di-O-phosphono-beta-D-fructofuranose  (cytosol)
   Genes: G-15965 or G-197 or G-9934 or HS06881 or HS07832 or HS00894 or G-17785 or YMR205C or YGR240C or EG10699 or EG10700

394. _F16ALDOLASE_RXN
   1,6-di-O-phosphono-beta-D-fructofuranose <=> Dihydroxyacetone phosphate + Glyceraldehyde 3-phosphate  (cytosol)
   Genes: G-402 or G-403 or G-198 or G-9173 or G-17679 or G-17678 or G-9937 or G-11159 or G-11161 or HS03200 or HS07647 or HS06234 or EG10282 or G7129

395. _SEDOBISALDOL_RXN
   Dihydroxyacetone phosphate + D-Erythrose 4-phosphate <=> Sedoheptulose 1,7-bisphosphate  (cytosol)
   Genes: G-402 or G-403 or EG10282

396. _SEDOHEPTULOSE_BISPHOSPHATASE_RXN
   H2O + Sedoheptulose 1,7-bisphosphate => Sedoheptulose 7-phosphate + Phosphate  (cytosol)
   Genes: G-11888

397. _1TRANSKETO_RXN
   Sedoheptulose 7-phosphate + Glyceraldehyde 3-phosphate <=> D-Ribose 5-phosphate + D-Xylulose 5-phosphate  (cytosol)
   Genes: G-404 or G-165 or EG12100 or EG11427

398. _PPENTOMUT_RXN
   Alpha-D-Ribose 1-phosphate <=> D-Ribose 5-phosphate  (cytosol)
   Genes: HS09924 or EG10220

399. _PRPPSYN_RXN
   D-Ribose 5-phosphate + ATP <=> H+ + 5-Phospho-alpha-D-ribose 1-diphosphate + AMP  (cytosol)
   Genes: G-157 or HS07410 or HS02317 or HS11931 or EG10774

400. _ATPPHOSPHORIBOSYLTRANS_RXN
   ATP + 5-Phospho-alpha-D-ribose 1-diphosphate => 1-(5-Phosphoribosyl)-ATP + Diphosphate  (cytosol)
   Genes: G-216 or AT1G58080 or AT1G09795 or EG10449

401. _HISTPRATPHYD_RXN
   1-(5-Phosphoribosyl)-ATP + H2O <=> 1-(5-Phosphoribosyl)-AMP + Diphosphate + H+  (cytosol)
   Genes: G-80664 or G-217 or AT1G31860 or EG10451

402. _HISTCYCLOHYD_RXN
   1-(5-Phosphoribosyl)-AMP + H2O <=> 1-(5-Phosphoribosyl)-5-[(5-phosphoribosylamino)methylideneamino]imidazole-4-carboxamide  (cytosol)
   Genes: G-217 or AT1G31860 or EG10451

403. _PRIBFAICARPISOM_RXN
   1-(5-Phosphoribosyl)-5-[(5-phosphoribosylamino)methylideneamino]imidazole-4-carboxamide <=> 5-[(5-phospho-1-deoxyribulos-1-ylamino)methylideneamino]-1-(5-phosphoribosyl)imidazole-4-carboxamide  (cytosol)
   Genes: G-218 or AT2G36230 or EG10444

404. _GLUTAMIDOTRANS_RXN
   5-[(5-phospho-1-deoxyribulos-1-ylamino)methylideneamino]-1-(5-phosphoribosyl)imidazole-4-carboxamide + L-Glutamine => H+ + L-Glutamate + D-erythro-1-(Imidazol-4-yl)glycerol 3-phosphate + 5-Amino-1-(5-Phospho-D-ribosyl)imidazole-4-carboxamide  (cytosol)
   Genes: EG10450 or EG10448 or AT4G26900 or G-219 or G-220

405. _IMIDPHOSDEHYD_RXN
   D-erythro-1-(Imidazol-4-yl)glycerol 3-phosphate => 3-(Imidazol-4-yl)-2-oxopropyl phosphate + H2O  (cytosol)
   Genes: G-211 or AT3G22425 or EG10445

406. _GMP_SYN_GLUT_RXN
   (9-D-Ribosylxanthine)-5'-phosphate + H2O + L-Glutamine + ATP <=> 2 H+ + L-Glutamate + GMP + Diphosphate + AMP  (cytosol)
   Genes: EG10420 or YMR217W

407. _R341_RXN
   2 ATP + Hydrogenobyrinate + 2 L-Glutamine + 2 H2O <=> 2 ADP + Hydrogenobyrinate a,c diamide + 2 L-Glutamate + 2 H+ + 2 Phosphate  (cytosol)
   Genes: G-487

408. _R342_RXN
   Hydrogenobyrinate a,c diamide + Co2+ + ATP + H2O <=> 3 H+ + Cob(II)yrinate a,c diamide + ADP + Phosphate  (cytosol)
   Genes: G-491 or G-492 or G-504

409. _RXN_19344
   Cob(II)yrinate a,c diamide + a <=> cob(II)yrinate a,c-diamide-[corrinoid adenosyltranferase]  (cytosol)
   Genes: G-10061 or G-505

410. _R343_RXN
   2 cob(II)yrinate a,c-diamide-[corrinoid adenosyltranferase] + FADH2 <=> 2 cob(I)yrinate a,c-diamide-[corrinoid adenosyltranferase] + FAD + 2 H+  (cytosol)
   Genes: G-10072 or G-11349

411. _R344_RXN
   2 ATP + 2 cob(I)yrinate a,c-diamide-[corrinoid adenosyltranferase] <=> 2 Adenosyl cobyrinate a,c diamide + 2 a + 2 Inorganic triphosphate  (cytosol)
   Genes: G-10061 or G-505

412. _R345_RXN
   4 ATP + Adenosyl cobyrinate a,c diamide + 4 L-Glutamine + 4 H2O <=> 4 ADP + Adenosyl-cobyric acid + 4 L-Glutamate + 4 H+ + 4 Phosphate  (cytosol)
   Genes: G-506 or G-10064

413. _RXN_6261
   ATP + Adenosyl-cobyric acid + D-1-Aminopropan-2-ol O-phosphate <=> ADP + Adenosyl cobinamide phosphate + Phosphate + H+  (cytosol)
   Genes: G-10069 or G-501 or G-11344

414. _COBINAMIDEKIN_RXN
   5'-deoxy-5'-adenosylcobinamide + ATP <=> H+ + Adenosyl cobinamide phosphate + ADP  (cytosol)
   Genes: G-502 or G-10056

415. _COBINPGUANYLYLTRANS_RXN
   H+ + Adenosyl cobinamide phosphate + GTP <=> Adenosine-GDP-cobinamide + Diphosphate  (cytosol)
   Genes: G-502 or G-10056 or G-11343

416. _COBALAMIN5PSYN_RXN
   Adenosine-GDP-cobinamide + N1-(5-Phospho-alpha-D-ribosyl)-5,6-dimethylbenzimidazole <=> AdoCbl-5'P + GMP + H+  (cytosol)
   Genes: G-10053 or G-503 or G-11345 or EG12150

417. _RXN_8770
   AdoCbl-5'P + H2O <=> Adenosylcobalamin + Phosphate  (cytosol)
   Genes: G-10054 or G-11342 or G-11341 or G6349

418. _RXN_7609
   GMP + H2O => Guanosine + Phosphate  (cytosol)
   Genes: HS01216 or G3O-30218 or G7742

419. _GUANYL_KIN_RXN
   ATP + GMP <=> ADP + GDP  (cytosol)
   Genes: HS07104 or AT2G41880 or YDR454C or EG10965

420. _63110_RXN
   (2R)-(-)-2-hydroxypropylamine + Adenosyl-cobyric acid + ATP => H+ + ADP + Phosphate + 5'-deoxy-5'-adenosylcobinamide  (cytosol)

421. _R346_RXN
   5'-deoxy-5'-adenosylcobinamide + H2O => (2R)-(-)-2-hydroxypropylamine + Adenosyl-cobyric acid  (cytosol)
   Genes: G-11339 or G-11342

422. _RXN_15003
   L-Glutamate + LysW-C-Terminal-L-Glutamate + ATP => LysW-L-glutamate + ADP + Phosphate + H+  (cytosol)
   Genes: G-17812

423. _RXN_15005
   LysW-L-glutamate + ATP => LysW-L-glutamate-5-phosphate + ADP  (cytosol)
   Genes: G-17813

424. _RXN_15006
   LysW-L-glutamate-5-phosphate + NADPH + H+ => LysW-L-glutamate 5-semialdehyde + NADP+ + Phosphate  (cytosol)
   Genes: G-17814

425. _GLUTAMINESYN_RXN
   Ammonia + L-Glutamate + ATP => H+ + L-Glutamine + ADP + Phosphate  (cytosol)
   Genes: AT5G37600 or AT1G66200 or AT3G17820 or AT5G16570 or AT5G35630 or YPR035W or HS06066 or G-10006 or G-10248 or SYNPCC7942_2156 or SYNPCC7942_2296 or SYNPCC7942_0169 or G-14574 or EG10383

426. _PRPPAMIDOTRANS_RXN
   5-Phospho-alpha-D-ribose 1-diphosphate + L-Glutamine + H2O => 5-Phospho-beta-D-ribosylamine + Diphosphate + L-Glutamate  (cytosol)
   Genes: YMR300C or HS05157 or EG10794

427. _GLYRIBONUCSYN_RXN
   5-Phospho-beta-D-ribosylamine + ATP + Glycine <=> H+ + ADP + Phosphate + N1-(5-Phospho-D-ribosyl)glycinamide  (cytosol)
   Genes: YGL234W or HS08358 or EG10792

428. _PABASYN_RXN
   Chorismate + L-Glutamine <=> 4-amino-4-deoxychorismate + L-Glutamate  (cytosol)
   Genes: G-58846 or G-12101 or AT2G28880 or G-12529 or EG10682 or EG10683

429. _ADCLY_RXN
   4-amino-4-deoxychorismate => H+ + 4-Aminobenzoate + Pyruvate  (cytosol)
   Genes: G-6741 or AT5G57850 or G-27137 or G-27138 or EG11493

430. _PEPSYNTH_RXN
   H2O + Pyruvate + ATP <=> 2 H+ + Phosphate + Phosphoenolpyruvate + AMP  (cytosol)
   Genes: G-58335 or EG10759

431. _PEPCARBOX_RXN
   Phosphoenolpyruvate + Bicarbonate => Phosphate + Oxaloacetate  (cytosol)
   Genes: G-41 or G-2883 or G-11098 or AT3G14940 or EG10756

432. _PEPCARBOXYKIN_RXN
   Oxaloacetate + ATP => CO2 + Phosphoenolpyruvate + ADP  (cytosol)
   Genes: AT4G37870 or G-15381 or EG10688

433. _KDO_8PSYNTH_RXN
   5-O-phosphonato-D-arabinofuranose + H2O + Phosphoenolpyruvate => 3-deoxy-8-O-phosphono-alpha-D-manno-oct-2-ulopyranosonic acid + Phosphate  (cytosol)
   Genes: AT1G79500 or EG10518

434. _KDO_8PPHOSPHAT_RXN
   3-deoxy-8-O-phosphono-alpha-D-manno-oct-2-ulopyranosonic acid + H2O => 3-Deoxy-D-manno-2-octulosonate + Phosphate  (cytosol)
   Genes: GCQ7-3299

435. _CPM_KDOSYNTH_RXN
   3-Deoxy-D-manno-2-octulosonate + CTP <=> CMP-3-deoxy-alpha-D-manno-octulosonic acid + Diphosphate  (cytosol)
   Genes: G-9254 or EG10519

436. _KDOTRANS2_RXN
   CMP-3-deoxy-alpha-D-manno-octulosonic acid + KDO-lipid IV(A) <=> KDO(2)-lipid IV(A) + CMP + H+  (cytosol)
   Genes: G-11884 or G-11886 or EG10520

437. _KDOTRANS_RXN
   CMP-3-deoxy-alpha-D-manno-octulosonic acid + 2,3,2'3'-Tetrakis(beta-hydroxymyristoyl)-D-glucosaminyl-1,6-beta-D-glucosamine 1,4'-bisphosphate <=> KDO-lipid IV(A) + CMP + H+  (cytosol)
   Genes: G-11884 or G-11886 or EG10520

438. _25119_RXN
   Shikimate 5-phosphate + Phosphoenolpyruvate <=> 5-O-(1-Carboxyvinyl)-3-phosphoshikimate + Phosphate  (cytosol)
   Genes: G-284 or YDR127W or EG10073

439. _CHORISMATE_SYNTHASE_RXN
   5-O-(1-Carboxyvinyl)-3-phosphoshikimate => Phosphate + Chorismate  (cytosol)
   Genes: G-285 or EG10075

440. _RXN_12345
   Chorismate => 3-[(1-carboxylatovinyl)oxy]benzoate + H2O  (cytosol)
   Genes: G-12801 or G-17743 or G-11332

441. _ANTHRANSYN_RXN
   Chorismate + L-Glutamine => H+ + Anthranilate + L-Glutamate + Pyruvate  (cytosol)
   Genes: G-239 or G-238 or G-2664 or G-2663 or G-10719 or G-12314 or G-12315 or G-12316 or G-12317 or EG11027 or EG11028

442. _PRTRANS_RXN
   Anthranilate + 5-Phospho-alpha-D-ribose 1-diphosphate => N-(5-Phospho-D-ribosyl)anthranilate + Diphosphate  (cytosol)
   Genes: G-239 or EG11027

443. _PRAISOM_RXN
   N-(5-Phospho-D-ribosyl)anthranilate <=> 1-(2-Carboxyphenylamino)-1-deoxy-D-ribulose 5-phosphate  (cytosol)
   Genes: G-231 or G-34499 or EG11026

444. _IGPSYN_RXN
   H+ + 1-(2-Carboxyphenylamino)-1-deoxy-D-ribulose 5-phosphate => C'-(3-Indolyl)-glycerol 3-phosphate + CO2 + H2O  (cytosol)
   Genes: G-232 or G-2641 or G-2662 or EG11026

445. _RXN0_2381
   C'-(3-Indolyl)-glycerol 3-phosphate <=> Indole + Glyceraldehyde 3-phosphate  (cytosol)
   Genes: G-233 or G-2621 or G-7842 or G-7841 or EG11024

446. _2TRANSKETO_RXN
   Beta-D-Fructose 6-phosphate + Glyceraldehyde 3-phosphate <=> D-Erythrose 4-phosphate + D-Xylulose 5-phosphate  (cytosol)
   Genes: G-404 or G-165 or EG12100 or EG11427

447. _TRANSALDOL_RXN
   Sedoheptulose 7-phosphate + Glyceraldehyde 3-phosphate <=> Beta-D-Fructose 6-phosphate + D-Erythrose 4-phosphate  (cytosol)
   Genes: EG11556

448. _ERYTH4PDEHYDROG_RXN
   D-Erythrose 4-phosphate + NAD+ + H2O => 4-Phospho-D-erythronate + NADH + 2 H+  (cytosol)
   Genes: EG10368

449. _ERYTHRON4PDEHYDROG_RXN
   4-Phospho-D-erythronate + NAD+ <=> H+ + 2-Oxo-3-hydroxy-4-phosphobutanoate + NADH  (cytosol)
   Genes: G0-9461

450. _DAHPSYN_RXN
   Phosphoenolpyruvate + D-Erythrose 4-phosphate + H2O => 2-Dehydro-3-deoxy-D-arabino-heptonate 7-phosphate + Phosphate  (cytosol)
   Genes: G-279 or EG10078 or EG10080 or EG10079

451. _3_DEHYDROQUINATE_SYNTHASE_RXN
   2-Dehydro-3-deoxy-D-arabino-heptonate 7-phosphate => 3-Dehydroquinate + Phosphate  (cytosol)
   Genes: EG10074 or YDR127W or G-280

452. _3_DEHYDROQUINATE_DEHYDRATASE_RXN
   3-Dehydroquinate <=> H2O + 3-Dehydroshikimate  (cytosol)
   Genes: G-281 or G-32 or G-11731 or G-11160 or YDR127W or G-11730 or G-11738 or AT3G06350 or EG10076

453. _SHIKIMATE_5_DEHYDROGENASE_RXN
   H+ + 3-Dehydroshikimate + NADPH => Shikimate + NADP+  (cytosol)
   Genes: G-282 or YDR127W or AT3G06350 or G-34510 or EG10077

454. _SHIKIMATE_KINASE_RXN
   Shikimate + ATP => H+ + Shikimate 5-phosphate + ADP  (cytosol)
   Genes: G-283 or YDR127W or AT2G21940 or AT4G39540 or G-34509 or EG10081 or EG10082

455. _RXN_8771
   Reduced FMN + O2 <=> 5,6-Dimethylbenzimidazole + D-Erythrose 4-phosphate + 2,4,5,6-pyrimidinetetrol  (cytosol)
   Genes: G-10023

456. _DMBPPRIBOSYLTRANS_RXN
   Nicotinate D-ribonucleotide + 5,6-Dimethylbenzimidazole => N1-(5-Phospho-alpha-D-ribosyl)-5,6-dimethylbenzimidazole + Nicotinate + H+  (cytosol)
   Genes: G-10055 or G-10080 or G-44074 or G-44075

457. _NICOTINATEPRIBOSYLTRANS_RXN
   Nicotinate + 5-Phospho-alpha-D-ribose 1-diphosphate + ATP + H2O => Nicotinate D-ribonucleotide + Diphosphate + ADP + Phosphate  (cytosol)
   Genes: YOR209C or EG10742

458. _NICONUCADENYLYLTRAN_RXN
   Nicotinate D-ribonucleotide + ATP + H+ <=> Deamino-NAD+ + Diphosphate  (cytosol)
   Genes: YGR010W or YLR328W or HS10701 or HS08173 or HS08953 or G6350

459. _NAD_SYNTH_NH3_RXN
   Ammonia + ATP + Deamino-NAD+ => H+ + AMP + Diphosphate + NAD+  (cytosol)
   Genes: EG10663

460. _NAD_SYNTH_GLN_RXN
   ATP + Deamino-NAD+ + L-Glutamine + H2O => H+ + L-Glutamate + AMP + Diphosphate + NAD+  (cytosol)
   Genes: YHR074W or HS10587 or EG10663

461. _DIHYDROFOLATESYNTH_RXN
   L-Glutamate + 4-{[(2-amino-4-oxo-3,4,7,8-tetrahydropteridin-6-yl)methyl]amino}benzoate + ATP <=> H+ + 7,8-Dihydrofolate + Phosphate + ADP  (cytosol)
   Genes: AT5G41480 or HS06237 or EG10327

462. _CTPSYN_RXN
   ATP + UTP + L-Glutamine + H2O <=> 2 H+ + ADP + Phosphate + CTP + L-Glutamate  (cytosol)
   Genes: EG10810 or BSU37150 or HS00585 or HS10382

463. _27760_RXN
   H+ + 2-C-methyl-D-erythritol 4-phosphate + CTP <=> 4-(cytidine 5'-diphospho)-2-C-methyl-D-erythritol + Diphosphate  (cytosol)
   Genes: AT2G02500 or G7423

464. _271148_RXN
   4-(cytidine 5'-diphospho)-2-C-methyl-D-erythritol + ATP <=> H+ + 2-phospho-4-(cytidine 5'-diphospho)-2-C-methyl-D-erythritol + ADP  (cytosol)
   Genes: G-9274 or EG11294

465. _RXN0_302
   2-phospho-4-(cytidine 5'-diphospho)-2-C-methyl-D-erythritol <=> 2-C-methyl-D-erythritol 2,4-cyclodiphosphate + CMP  (cytosol)
   Genes: AT1G63970 or EG11816

466. _RXN_15878
   2-C-methyl-D-erythritol 2,4-cyclodiphosphate + Flavodoxin (reduced) - obsolete => 1-hydroxy-2-methyl-2-(E)-butenyl 4-diphosphate + Flavodoxin (oxidized) - obsolete + H2O + H+  (cytosol)
   Genes: EG10370

467. _ISPH2_RXN
   1-hydroxy-2-methyl-2-(E)-butenyl 4-diphosphate + 2 H+ + 2 Reduced ferredoxin => Isopentenyl diphosphate + 2 Oxidized ferredoxin + H2O  (cytosol)
   Genes: AT4G34350 or EG11081

468. _IPPISOM_RXN
   Isopentenyl diphosphate <=> Dimethylallyl diphosphate  (cytosol)
   Genes: G-80645 or G-80641 or YPL117C or AT5G16440 or AT3G02780 or G-11191 or HS07522 or HS00895 or G7508

469. _GPPSYN_RXN
   Dimethylallyl diphosphate + Isopentenyl diphosphate => Geranyl diphosphate + Diphosphate  (cytosol)
   Genes: YJL167W or G-9077 or AT5G47770 or G-9296 or G-9295 or AT2G34630 or GGPS1-C or HS07859 or HS08528 or G-11193 or G-15524 or G-15939 or G-15940 or G-17857 or G-43989 or G-44303 or EG10508

470. _25168_RXN
   Geranyl diphosphate + Isopentenyl diphosphate => Diphosphate + (2Z,6E)-3,7,11-trimethyldodeca-2,6,10-trien-1-yl diphosphate  (cytosol)
   Genes: G185E-5248

471. _RXN_11023
   (2Z,6E)-3,7,11-trimethyldodeca-2,6,10-trien-1-yl diphosphate + 7 Isopentenyl diphosphate => (2Z,6Z,10Z,14Z,18Z,22Z,26Z,30Z,34E)-3,7,11,15,19,23,27,31,35,39-decamethyltetraconta-2,6,10,14,18,22,26,30,34,38-decaen-1-yl trihydrogen diphosphate + 7 Diphosphate  (cytosol)
   Genes: G185E-6587

472. _RXN_11027
   (2Z,6Z,10Z,14Z,18Z,22Z,26Z,30Z,34E)-3,7,11,15,19,23,27,31,35,39-decamethyltetraconta-2,6,10,14,18,22,26,30,34,38-decaen-1-yl trihydrogen diphosphate + H2O => (2Z,6Z,10Z,14Z,18Z,22Z,26Z,30Z,34E)-3,7,11,15,19,23,27,31,35,39-decamethyltetraconta-2,6,10,14,18,22,26,30,34,38-decaen-1-yl phosphate + Phosphate + H+  (cytosol)
   Genes: G185E-6342

473. _FPPSYN_RXN
   Geranyl diphosphate + Isopentenyl diphosphate => Farnesyl diphosphate + Diphosphate  (cytosol)
   Genes: YJL167W or AT4G17190 or G-9077 or G-9269 or AT5G47770 or GGPS1-C or SGN-U313326 or HS07859 or HS08528 or G-11193 or G185E-7675 or G-44224 or G-44303 or EG10508

474. _RXN_8992
   5 Isopentenyl diphosphate + Farnesyl diphosphate => All-trans-Octaprenyl diphosphate + 5 Diphosphate  (cytosol)
   Genes: EG10017

475. _4OHBENZOATE_OCTAPRENYLTRANSFER_RXN
   All-trans-Octaprenyl diphosphate + 4-Hydroxybenzoate => 3-Octaprenyl-4-hydroxybenzoate + Diphosphate  (cytosol)
   Genes: EG11370

476. _3_OCTAPRENYL_4_OHBENZOATE_DECARBOX_RXN
   H+ + 3-Octaprenyl-4-hydroxybenzoate => 2-Octaprenylphenol + CO2  (cytosol)
   Genes: G-44163 or EG11396

477. _2_OCTAPRENYLPHENOL_HYDROX_RXN
   2-Octaprenylphenol + O2 + NADPH + H+ => 2-Octaprenyl-6-hydroxyphenol + H2O + NADP+  (cytosol)
   Genes: G-55024 or EG11333

478. _RXN_10623
   H+ + All-trans-Octaprenyl diphosphate + 1,4-dihydroxy-6-naphthoate => 2-Demethylmenaquinol 8 + Diphosphate + CO2  (cytosol)

479. _RXN_8999
   8 Isopentenyl diphosphate + Farnesyl diphosphate => 8 Diphosphate + Di trans poly cis Undecaprenyl diphosphate  (cytosol)
   Genes: G6092

480. _UNDECAPRENYL_DIPHOSPHATASE_RXN
   Di trans poly cis Undecaprenyl diphosphate + H2O => H+ + (2Z,6Z,10Z,14Z,18Z,22Z,26Z,30Z,34E,38E)-3,7,11,15,19,23,27,31,35,39,43-undecamethyltetratetraconta-2,6,10,14,18,22,26,30,34,38,42-undecaen-1-yl phosphate + Phosphate  (cytosol)
   Genes: EG11665 or EG10705 or G6439

481. _FARNESYLTRANSTRANSFERASE_RXN
   Farnesyl diphosphate + Isopentenyl diphosphate => Geranylgeranyl diphosphate + Diphosphate  (cytosol)
   Genes: AT4G36810 or AT2G23800 or AT3G14550 or AT2G18640 or AT1G49530 or G-9077 or GGPS1-C or YPL069C or G-11193 or HS07859 or G-11385 or G-11337 or G-12457 or G-17754 or G-27103 or G-27190 or G-44223 or G-44224 or G-44303

482. _RXN_16834
   Crotonoyl-CoA + 2 NADH + 2 Oxidized ferredoxin => Butanoyl-CoA + 2 NAD+ + 2 Reduced ferredoxin  (cytosol)

483. _RXN0_884
   1-hydroxy-2-methyl-2-(E)-butenyl 4-diphosphate + 2 H+ + 2 Reduced ferredoxin => Dimethylallyl diphosphate + 2 Oxidized ferredoxin + H2O  (cytosol)
   Genes: AT4G34350 or EG11081

484. _2_OXOBUTYRATE_SYNTHASE_RXN
   CO2 + Propanoyl-CoA + H+ + 2 Reduced ferredoxin => 2-Oxobutanoate + CoA + 2 Oxidized ferredoxin  (cytosol)
   Genes: G-9244

485. _ACETOOHBUTSYN_RXN
   H+ + Pyruvate + 2-Oxobutanoate <=> (S)-2-Aceto-2-hydroxybutanoate + CO2  (cytosol)
   Genes: G-9238 or G-9236 or G-34518 or G-34519 or EG10501 or G8221 or EG10502 or EG10494 or EG10499 or EG10500

486. _ACETOOHBUTREDUCTOISOM_RXN
   H+ + (S)-2-Aceto-2-hydroxybutanoate + NADPH => (R)-2,3-Dihydroxy-3-methylpentanoate + NADP+  (cytosol)
   Genes: G-34522 or EG10495

487. _DIHYDROXYMETVALDEHYDRAT_RXN
   (R)-2,3-Dihydroxy-3-methylpentanoate => (S)-3-Methyl-2-oxopentanoate + H2O  (cytosol)
   Genes: G-9240 or G-9250 or G-34523 or EG10496

488. _RXN_16062
   (S)-2-Aceto-2-hydroxybutanoate + NADH + H+ => (R)-2,3-Dihydroxy-3-methylpentanoate + NAD+  (cytosol)
   Genes: G-9239 or G-9251

489. _RXN_9788
   Adenylated-ThiS-Proteins + 2 Reduced ferredoxin + Sulfurylated-ThiI => AMP + 2 Oxidized ferredoxin + Sulfur-Carrier-Proteins-ThiI + Thiocarboxyadenylated-ThiS-Proteins  (cytosol)
   Genes: G6238 or EG11587

490. _RXN_14382
   L-Cysteine-Desulfurase-persulfide + Sulfur-Carrier-Proteins-ThiI => Cysteine-Desulfurase-L-cysteine + Sulfurylated-ThiI  (cytosol)
   Genes: G7325

491. _RXN0_308
   L-Cysteine + Cysteine-Desulfurase-L-cysteine <=> L-Alanine + L-Cysteine-Desulfurase-persulfide  (cytosol)
   Genes: HS01304 or BSU29590 or G-55020 or G7325

492. _UDP_NACMUR_ALA_LIG_RXN
   L-Alanine + NQBRVZNDBBMBLJ-MQTLHLSBSA-K + ATP <=> H+ + NTMMCWJNQNKACG-KBKUWGQMSA-K + Phosphate + ADP  (cytosol)
   Genes: G185E-6360 or G-11843 or EG10619

493. _ALANINE__TRNA_LIGASE_RXN
   TRNA(Ala) + L-Alanine + ATP <=> L-Alanyl-tRNA(Ala) + Diphosphate + AMP  (cytosol)
   Genes: EG10034

494. _ALANINE_AMINOTRANSFERASE_RXN
   L-Glutamate + Pyruvate <=> 2-Oxoglutarate + L-Alanine  (cytosol)
   Genes: G-9184 or AT1G70580 or AT1G23310 or G-15380 or HS09332 or HS09610 or G7242 or G7184 or G0-9281

495. _GLUTAMATESYN_RXN
   2-Oxoglutarate + L-Glutamine + NADPH + H+ => 2 L-Glutamate + NADP+  (cytosol)
   Genes: EG10403 or EG10404 or G-9964 or G-9965 or G-9961 or G-9960 or G-9959

496. _RXN_8953
   GDP-4-dehydro-6-deoxy-D-mannose + L-Glutamate <=> GDP-4-amino-4,6-dideoxy-alpha-D-mannose(1-) + 2-Oxoglutarate  (cytosol)
   Genes: G-10346

497. _GLUTAMATE_DEHYDROGENASE_NADP__RXN
   NADH + 2-Oxoglutarate + Ammonia + H+ => NAD+ + H2O + L-Glutamate  (cytosol)
   Genes: G-205 or HS07548 or HS00018 or G-11934

498. _RXN_8954
   GDP-4-dehydro-6-deoxy-D-mannose + L-Glutamate => 2-GDP-(2S,3S,6R)-3-hydroxy-5-amino-6-methyl-3,6-dihydro-2H-pyran + 2-Oxoglutarate + H2O + H+  (cytosol)
   Genes: G-10352

499. _PUTTRANSAM_RXN
   Putrescine + 2-Oxoglutarate => 4-Aminobutanal + L-Glutamate  (cytosol)
   Genes: G7596

500. _AMINOBUTDEHYDROG_RXN
   4-Aminobutanal + NAD+ + H2O => 4-Aminobutanoate + NADH + 2 H+  (cytosol)
   Genes: G-5 or AT3G48170 or HS06992 or EG10036 or G6755

501. _GABATRANSAM_RXN
   4-Aminobutanoate + 2-Oxoglutarate <=> Succinic semialdehyde + L-Glutamate  (cytosol)
   Genes: G-8992 or HS02477 or YGR019W or G-11472 or G6646 or EG10361

502. _RXN_13596
   FQYJGWJSECSVLP-AZKAKUJRSA-K + L-Glutamate => (2S,3S,4R,5R,6R)-5-(acetylamino)-4-ammonio-6-({[({[(2R,3S,4R,5R)-5-(2,4-dioxo-3,4-dihydropyrimidin-1(2H)-yl)-3,4-dihydroxytetrahydrofuran-2-yl]methoxy}phosphinato)oxy]phosphinato}oxy)-3-hydroxytetrahydro-2H-pyran-2-carboxylate + 2-Oxoglutarate  (cytosol)
   Genes: G-15294

503. _RXN_13589
   (2S,3S,4R,5R,6R)-5-(acetylamino)-4-ammonio-6-({[({[(2R,3S,4R,5R)-5-(2,4-dioxo-3,4-dihydropyrimidin-1(2H)-yl)-3,4-dihydroxytetrahydrofuran-2-yl]methoxy}phosphinato)oxy]phosphinato}oxy)-3-hydroxytetrahydro-2H-pyran-2-carboxylate + Acetyl-CoA <=> GZLIMKLKXDFTJR-LTMKHLKMSA-N + CoA + H+  (cytosol)
   Genes: G-15295

504. _51323_RXN
   GZLIMKLKXDFTJR-LTMKHLKMSA-N <=> GZLIMKLKXDFTJR-ZVWGYSLJSA-N  (cytosol)
   Genes: G-15296

505. _RXN0_3901
   Putrescine + L-Glutamate + ATP <=> H+ + N(5)-(4-aminobutyl)-L-glutamine + ADP + Phosphate  (cytosol)
   Genes: G6644

506. _RXN0_3921
   N(5)-(4-aminobutyl)-L-glutamine + H2O + O2 => Gamma-glutamyl-gamma-butyraldehyde + Hydrogen peroxide + Ammonia  (cytosol)
   Genes: EG11822

507. _RXN0_3922
   Gamma-glutamyl-gamma-butyraldehyde + NAD+ + H2O => Gamma-glutamyl-gamma aminobutyric acid + NADH + 2 H+  (cytosol)
   Genes: EG10036

508. _RXN0_3942
   Gamma-glutamyl-gamma aminobutyric acid + H2O => L-Glutamate + 4-Aminobutanoate  (cytosol)
   Genes: G6645

509. _GLUTCYSLIG_RXN
   L-Glutamate + L-Cysteine + ATP <=> Gamma-L-Glutamyl-L-cysteine + ADP + Phosphate + H+  (cytosol)
   Genes: G-7664 or G-7663 or HS00434 or HS00071 or AT4G23100 or G-14594 or G-15982 or G-63034 or EG10418

510. _GLUTATHIONE_SYN_RXN
   Glycine + Gamma-L-Glutamyl-L-cysteine + ATP <=> Reduced glutathione + ADP + Phosphate + H+  (cytosol)
   Genes: HS02174 or G-7662 or AT5G27380 or G-63035 or EG10419

511. _RXN_2961
   Formaldehyde + Reduced glutathione <=> Hydroxymethylglutathione  (cytosol)
   Genes: G-3142

512. _RXN_2962
   Hydroxymethylglutathione + NAD+ => S-Formylglutathione + NADH + H+  (cytosol)
   Genes: G-3141 or G-3121 or YDL168W or HS10601 or EG50010

513. _S_FORMYLGLUTATHIONE_HYDROLASE_RXN
   S-Formylglutathione + H2O => H+ + Formate + Reduced glutathione  (cytosol)
   Genes: G-3143 or EG12026 or G6208

514. _GLYOXI_RXN
   Methylglyoxal + Reduced glutathione => (R)-S-Lactoylglutathione  (cytosol)
   Genes: YML004C or G-9881 or G6891

515. _GLYOXII_RXN
   (R)-S-Lactoylglutathione + H2O => H+ + Reduced glutathione + D-Lactate  (cytosol)
   Genes: YDR272W or EG12026 or G6475 or G6099

516. _SUCCINATE_SEMIALDEHYDE_DEHYDROGENASE_RXN
   NAD+ + Succinic semialdehyde + H2O => NADH + 2 H+ + Succinate  (cytosol)
   Genes: AT1G79440 or HS03550 or G-11940 or G-58243 or EG10036 or G6811

517. _RXN0_268
   Propanoyl-CoA + Succinate <=> CH3-CH2-COO(-) + Succinyl-CoA  (cytosol)
   Genes: G-17807 or G7517

518. _PROPIONATE__COA_LIGASE_RXN
   CoA + CH3-CH2-COO(-) + ATP => Propanoyl-CoA + Diphosphate + AMP  (cytosol)
   Genes: G-478 or G-10393 or G6200 or EG11448 Closed in the default model.

519. _PTAALT_RXN
   Propanoyl-CoA + Phosphate <=> Propanoyl phosphate + CoA  (cytosol)
   Genes: STM2047 or EG20173

520. _PROPKIN_RXN
   ADP + Propanoyl phosphate => ATP + CH3-CH2-COO(-)  (cytosol)
   Genes: STM2057 or EG10027 or EG11172

521. _PROPIONYL_COA_CARBOXY_RXN
   ATP + Propanoyl-CoA + Bicarbonate => H+ + (S)-Methylmalonyl-CoA + Phosphate + ADP  (cytosol)
   Genes: G-6602 or G-6601 or G-10361 or G-10360 or G-10369 or G-10368 or G-10367 or G-10474 or G-10475 or G-10476 or G-12553 or G-15070 or G-15071 or HS03736 or HS10893

522. _2131_RXN
   Pyruvate + (S)-Methylmalonyl-CoA => Oxaloacetate + Propanoyl-CoA  (cytosol)
   Genes: G-14763 or G-14762 or G-14761

523. _METHYLMALONYL_COA_EPIM_RXN
   (R)-Methylmalonyl-CoA <=> (S)-Methylmalonyl-CoA  (cytosol)
   Genes: G-9956 or G-10485 or G-15072 or HS13124 or G-43891

524. _METHYLMALONYL_COA_MUT_RXN
   Succinyl-CoA <=> (R)-Methylmalonyl-CoA  (cytosol)
   Genes: G-9958 or G-9957 or G-10362 or G-10487 or G-10486 or G-15077 or G-15078 or HS07322 or EG11444

525. _SUCCCOASYN_RXN
   Succinate + CoA + ATP <=> Succinyl-CoA + ADP + Phosphate  (cytosol)
   Genes: G-10133 or G-10132 or G-10138 or G-10137 or HS08877 or HS06116 or G185E-5106 or G185E-5107 or G-18025 or G-18026 or EG10981 or EG10982

526. _RXN_3641
   3-Oxoadipyl-CoA + CoA <=> Succinyl-CoA + Acetyl-CoA  (cytosol)
   Genes: G-2292 or G-9823 or G-12263 or G6718

527. _R102_RXN
   L-2,4-Diaminobutanoate + Acetyl-CoA <=> H+ + (2S)-2-azaniumyl-4-acetamidobutanoate + CoA  (cytosol)
   Genes: G-131

528. _R103_RXN
   (2S)-2-azaniumyl-4-acetamidobutanoate => Ectoine + H2O  (cytosol)
   Genes: G-132

529. _BM_Ectoine
   0.000106 Ectoine => Ectoine  (cytosol)

530. _R125_RXN
   (5S)-5-amino-3-oxohexanoic acid + Acetyl-CoA => 3'-phosphoadenosine 5'-{3-[(3R)-4-{[3-({2-[(L-3-aminobutanoyl)sulfanyl]ethyl}amino)-3-oxopropyl]amino}-3-hydroxy-2,2-dimethyl-4-oxobutyl] dihydrogen diphosphate} + Acetoacetate  (cytosol)
   Genes: G-10295 Closed in the default model.

531. _43114_RXN
   3'-phosphoadenosine 5'-{3-[(3R)-4-{[3-({2-[(L-3-aminobutanoyl)sulfanyl]ethyl}amino)-3-oxopropyl]amino}-3-hydroxy-2,2-dimethyl-4-oxobutyl] dihydrogen diphosphate} => Ammonia + Crotonoyl-CoA  (cytosol)
   Genes: G-10296

532. _RXN_2802
   2 Acetyl-CoA + CO2 + ETF-Oxidized + 2 NADPH + 2 H+ => CoA + ETF-Reduced + Glyoxylate + 2 NADP+ + Propanoyl-CoA  (cytosol) Closed in the default model.

533. _MALYL_COA_LYASE_RXN
   (3S)-3-Carboxy-3-hydroxypropanoyl-CoA <=> Glyoxylate + Acetyl-CoA  (cytosol)
   Genes: G-2882 or G-10359 or G-10372 or G-12545 or G-54992 or G-12554

534. _RXN_7743
   Acetyl-CoA + Pyruvate + H2O => H+ + (2R)-2-Hydroxy-2-methylbutanedioate + CoA  (cytosol)
   Genes: G-9230 or G-9235

535. _R_2_METHYLMALATE_DEHYDRATASE_RXN
   (2R)-2-Hydroxy-2-methylbutanedioate <=> Citraconate + H2O  (cytosol)
   Genes: G-9233 or G-9232 or G-10404 or G-10403

536. _RXN_7744
   Citraconate + H2O <=> D-erythro-3-Methylmalate  (cytosol)
   Genes: G-9233 or G-9232 or G-10404 or G-10403

537. _RXN_7745
   D-erythro-3-Methylmalate + NAD+ => 2-Oxobutanoate + CO2 + NADH  (cytosol)
   Genes: G-9234 or G-10405

538. _RXN_12235
   CPD-13163 + Acetyl-CoA <=> H+ + GDP-2,4-diacetamido-2,4,6-trideoxy-alpha-D-glucopyranose(2-) + CoA  (cytosol)
   Genes: G-12620

539. _RXN_12236
   GDP-2,4-diacetamido-2,4,6-trideoxy-alpha-D-glucopyranose(2-) + H2O => 2,4-diacetamido-2,4,6-trideoxy-alpha-D-mannopyranose + GDP + H+  (cytosol)
   Genes: G-12621

540. _RXN_12238
   2,4-diacetamido-2,4,6-trideoxy-alpha-D-mannopyranose + Phosphoenolpyruvate + H2O => (6S)-5-acetamido-6-[(1R,2R)-1-acetamido-2-hydroxypropyl]-3,5-dideoxy-alpha-L-threo-hex-2-ulopyranosonate + Phosphate  (cytosol)
   Genes: G-12622 or G-15417

541. _RXN_12239
   CTP + (6S)-5-acetamido-6-[(1R,2R)-1-acetamido-2-hydroxypropyl]-3,5-dideoxy-alpha-L-threo-hex-2-ulopyranosonate => CMP-N,N-diacetyllegionaminate + Diphosphate  (cytosol)
   Genes: G-12623 or G-15418

542. _RXN_8807
   Succinate + Acetyl-CoA => Succinyl-CoA + Acetate  (cytosol)
   Genes: G-10131 or G-10253 or G-15976 or G-17807

543. _5_AMINOLEVULINIC_ACID_SYNTHASE_RXN
   H+ + Glycine + Succinyl-CoA => CO2 + CoA + 5-Amino-4-oxopentanoate  (cytosol)
   Genes: G-9025 or G-10074 or HS08311 or HS00424 or G-34494

544. _3_OXOADIPATE_COA_TRANSFERASE_RXN
   Succinyl-CoA + 3-Oxoadipate => Succinate + 3-Oxoadipyl-CoA  (cytosol)
   Genes: G-2291 or G-2290

545. _RXN0_2044
   (3S)-3-Hydroxyadipyl-CoA + NAD+ <=> H+ + 3-Oxoadipyl-CoA + NADH  (cytosol)
   Genes: G6716

546. _BM_Intracellular_Metabolites
   1e-06 D-Ribose 5-phosphate + 1e-06 1,6-di-O-phosphono-beta-D-fructofuranose + 3e-06 Beta-D-Fructose 6-phosphate + 3e-06 Glyceraldehyde 3-phosphate + 1.5e-07 6-Phospho-D-gluconate + 3e-09 2-Dehydro-3-deoxy-D-gluconate 6-phosphate + 6e-06 3-Phospho-D-glycerate + 5e-06 Phosphoenolpyruvate + 1.5e-05 Pyruvate + 1e-07 Acetyl-CoA + 2e-06 Succinate + 4e-06 L-Malate + 1e-06 Fumarate + 1e-06 Citrate + 1e-06 (R)-Glycerate + 2.9e-05 Diphosphate => Intracellular_Metabolites  (cytosol)

547. _TDPFUCACTRANS_RXN
   UIVJXHWSIFBBCY-FQLHZTMTSA-M + Acetyl-CoA <=> H+ + YHXQWYBLXUELDA-HYPDDMKDSA-L + CoA  (cytosol)
   Genes: EG11455

548. _RXN0_6512
   3-oxo-5,6-dehydrosuberyl-CoA + CoA <=> (E)-3,4-dehydroadipoyl-CoA + Acetyl-CoA  (cytosol)
   Genes: G-12263 or HS00752 or YIL160C or G6718

549. _231180_RXN
   Acetyl-CoA + Malonyl-[acyl-carrier protein] + H+ <=> an acetoacetyl-[acp] + CoA + CO2  (cytosol)
   Genes: G-8322 or G185E-6762 or G-15300 or EG10277

550. _HOMOSERINE_O_ACETYLTRANSFERASE_RXN
   L-Homoserine + Acetyl-CoA <=> O Acetyl L homoserine + CoA  (cytosol)
   Genes: YNL277W or G-7084 or G-7144 or G-15490

551. _ACETYLHOMOSER_CYS_RXN
   O Acetyl L homoserine + Hydrogen sulfide => H+ + L-Homocysteine + Acetate  (cytosol)
   Genes: YLR303W or G-7085 or G18NG-10215

552. _2_ISOPROPYLMALATESYN_RXN
   3-Methyl-2-oxobutanoate + Acetyl-CoA + H2O <=> H+ + 3-Carboxy-3-hydroxy-4-methylpentanoate + CoA  (cytosol)
   Genes: EG11226

553. _3_ISOPROPYLMALISOM_RXN
   3-Carboxy-3-hydroxy-4-methylpentanoate <=> 2-Isopropylmaleate + H2O  (cytosol)
   Genes: G-9233 or G-9232 or G-10404 or G-10403 or G-14983

554. _RXN_8991
   2-Isopropylmaleate + H2O <=> 3-Carboxy-2-hydroxy-4-methylpentanoate  (cytosol)
   Genes: G-9233 or G-9232 or G-10404 or G-10403

555. _3_ISOPROPYLMALDEHYDROG_RXN
   3-Carboxy-2-hydroxy-4-methylpentanoate + NAD+ <=> 3-Carboxy-4-methyl-2-oxopentanoate + NADH + H+  (cytosol)
   Genes: YCL018W or AT5G14200 or G-9234 or G-10405 or G-16018 or G6986 or EG11577

556. _RXN_7800
   H+ + 3-Carboxy-4-methyl-2-oxopentanoate => 4-Methyl-2-oxopentanoate + CO2  (cytosol)
   Genes: YCL018W or AT5G14200 or G-9234 or G-10405 or G-16018 or G6986 or EG11577